Metabolic pathways - Falco cherrug (Saker falcon) (part 3 of 13)
KEGG pathway fch01100
Organism: Falco cherrug (Saker falcon) (Eukaryotes > Animals > Birds > Falconiformes)
Derived from the reference map by orthology, which does not show that the pathway is active here.

beta-Oxidation, peroxisome, VLCFA (module M00861, complete in this genome)
(8) (6Z,9Z,12Z,15Z,18Z)-3-Oxotetracosapentaenoyl-CoA => (4Z,7Z,10Z,13Z,16Z)-Docosapentaenoyl-CoA. (4Z,7Z,10Z,13Z,16Z)-Docosapentaenoyl-CoA + Acetyl-CoA <=> CoA + (6Z,9Z,12Z,15Z,18Z)-3-Oxotetracosapentaenoyl-CoA (R07953, EC 2.3.1.16, 2.3.1.176). Catalysed by acetyl-CoA acyltransferase 1: ACAA1; sterol carrier protein 2: SCP2.

Heme biosynthesis, animals and fungi, glycine => heme (module M00868, complete in this genome)
(1) Glycine <=> 5-Aminolevulinate. Succinyl-CoA + Glycine <=> 5-Aminolevulinate + CoA + CO2 (R00830, EC 2.3.1.37). Catalysed by 5-aminolevulinate synthase: ALAS1 (102058246).
(2) 5-Aminolevulinate <=> Porphobilinogen. 2 5-Aminolevulinate <=> Porphobilinogen + 2 H2O (R00036, EC 4.2.1.24). Catalysed by porphobilinogen synthase: ALAD (102046496).
(3) Porphobilinogen <=> Hydroxymethylbilane. 4 Porphobilinogen + H2O <=> Hydroxymethylbilane + 4 Ammonia (R00084, EC 2.5.1.61). Catalysed by hydroxymethylbilane synthase: HMBS (102046081).
(4) Hydroxymethylbilane <=> Uroporphyrinogen III. Hydroxymethylbilane <=> Uroporphyrinogen III + H2O (R03165, EC 4.2.1.75). Catalysed by uroporphyrinogen-III synthase: UROS (102048947).
(5) Uroporphyrinogen III <=> Coproporphyrinogen III. Uroporphyrinogen III <=> Coproporphyrinogen III + 4 CO2 (R03197, EC 4.1.1.37). Catalysed by uroporphyrinogen decarboxylase: UROD (102057514).
(6) Coproporphyrinogen III <=> Protoporphyrinogen IX. Coproporphyrinogen III + Oxygen <=> Protoporphyrinogen IX + 2 CO2 + 2 H2O (R03220, EC 1.3.3.3). Catalysed by coproporphyrinogen III oxidase: CPOX (102060011).
(7) Protoporphyrinogen IX <=> Protoporphyrin. Protoporphyrinogen IX + 3 Oxygen <=> Protoporphyrin + 3 Hydrogen peroxide (R03222, EC 1.3.3.4). Catalysed by protoporphyrinogen/coproporphyrinogen III oxidase: PPOX (102057587).
(8) Protoporphyrin <=> Heme. Protoporphyrin + Fe2+ <=> Heme + 2 H+ (R00310, EC 4.98.1.1). Catalysed by protoporphyrin/coproporphyrin ferrochelatase: FECH (102046259).

beta-Oxidation, peroxisome, tri/dihydroxycholestanoyl-CoA => choloyl/chenodeoxycholoyl-CoA (module M00862, complete in this genome)
(1) (25S)-3alpha,7alpha,12alpha-Trihydroxy-5beta-cholestan-26-oyl-CoA <=> (24E)-3alpha,7alpha,12alpha-Trihydroxy-5beta-cholest-24-enoyl-CoA. (25S)-3alpha,7alpha,12alpha-Trihydroxy-5beta-cholestan-26-oyl-CoA + Acceptor <=> (24E)-3alpha,7alpha,12alpha-Trihydroxy-5beta-cholest-24-enoyl-CoA + Reduced acceptor (R08735, EC 1.17.99.3). Catalysed by 3alpha,7alpha,12alpha-trihydroxy-5beta-cholestanoyl-CoA 24-hydroxylase: ACOX2 (102048175).
(2) (24E)-3alpha,7alpha,12alpha-Trihydroxy-5beta-cholest-24-enoyl-CoA <=> (24R,25R)-3alpha,7alpha,12alpha,24-Tetrahydroxy-5beta-cholestanoyl-CoA. (24R,25R)-3alpha,7alpha,12alpha,24-Tetrahydroxy-5beta-cholestanoyl-CoA <=> (24E)-3alpha,7alpha,12alpha-Trihydroxy-5beta-cholest-24-enoyl-CoA + H2O (R04813, EC 4.2.1.107). Catalysed by (3R)-3-hydroxyacyl-CoA dehydrogenase / 3a,7a,12a-trihydroxy-5b-cholest-24-enoyl-CoA hydratase / enoyl-CoA hydratase 2: HSD17B4.
(3) (24R,25R)-3alpha,7alpha,12alpha,24-Tetrahydroxy-5beta-cholestanoyl-CoA <=> 3alpha,7alpha,12alpha-Trihydroxy-5beta-24-oxocholestanoyl-CoA. (24R,25R)-3alpha,7alpha,12alpha,24-Tetrahydroxy-5beta-cholestanoyl-CoA + NAD+ <=> 3alpha,7alpha,12alpha-Trihydroxy-5beta-24-oxocholestanoyl-CoA + NADH + H+ (R04812, EC 1.1.1.-). Catalysed by (3R)-3-hydroxyacyl-CoA dehydrogenase / 3a,7a,12a-trihydroxy-5b-cholest-24-enoyl-CoA hydratase / enoyl-CoA hydratase 2: HSD17B4.
(4) 3alpha,7alpha,12alpha-Trihydroxy-5beta-24-oxocholestanoyl-CoA <=> Choloyl-CoA. Propanoyl-CoA + Choloyl-CoA <=> CoA + 3alpha,7alpha,12alpha-Trihydroxy-5beta-24-oxocholestanoyl-CoA (R03719, EC 2.3.1.176). Catalysed by sterol carrier protein 2: SCP2.
(5) New starting compound: (25S)-3alpha,7alpha-Dihydroxy-5beta-cholestanoyl-CoA <=> (24E)-3alpha,7alpha-Dihydroxy-5beta-cholest-24-enoyl-CoA. (25S)-3alpha,7alpha-Dihydroxy-5beta-cholestanoyl-CoA + Acceptor <=> (24E)-3alpha,7alpha-Dihydroxy-5beta-cholest-24-enoyl-CoA + Reduced acceptor (R08740, EC 1.17.99.3). Catalysed by 3alpha,7alpha,12alpha-trihydroxy-5beta-cholestanoyl-CoA 24-hydroxylase: ACOX2.
(6) (24E)-3alpha,7alpha-Dihydroxy-5beta-cholest-24-enoyl-CoA <=> (24R,25R)-3alpha,7alpha,24-Trihydroxy-5beta-cholestanoyl-CoA. (24E)-3alpha,7alpha-Dihydroxy-5beta-cholest-24-enoyl-CoA + H2O <=> (24R,25R)-3alpha,7alpha,24-Trihydroxy-5beta-cholestanoyl-CoA (R04809, EC 4.2.1.107). Catalysed by (3R)-3-hydroxyacyl-CoA dehydrogenase / 3a,7a,12a-trihydroxy-5b-cholest-24-enoyl-CoA hydratase / enoyl-CoA hydratase 2: HSD17B4.
(7) (24R,25R)-3alpha,7alpha,24-Trihydroxy-5beta-cholestanoyl-CoA <=> 3alpha,7alpha-Dihydroxy-5beta-24-oxocholestanoyl-CoA. (24R,25R)-3alpha,7alpha,24-Trihydroxy-5beta-cholestanoyl-CoA + NAD+ <=> 3alpha,7alpha-Dihydroxy-5beta-24-oxocholestanoyl-CoA + NADH + H+ (R04810, EC 1.1.1.-). Catalysed by (3R)-3-hydroxyacyl-CoA dehydrogenase / 3a,7a,12a-trihydroxy-5b-cholest-24-enoyl-CoA hydratase / enoyl-CoA hydratase 2: HSD17B4.
(8) 3alpha,7alpha-Dihydroxy-5beta-24-oxocholestanoyl-CoA <=> Chenodeoxycholoyl-CoA. Propanoyl-CoA + Chenodeoxycholoyl-CoA <=> CoA + 3alpha,7alpha-Dihydroxy-5beta-24-oxocholestanoyl-CoA (R04811, EC 2.3.1.176). Catalysed by sterol carrier protein 2: SCP2.

Ubiquinone biosynthesis, eukaryotes, 4-hydroxybenzoate + polyprenyl-PP => ubiquinone (module M00128, complete in this genome)
(1) 4-Hydroxybenzoate + all-trans-Polyprenyl diphosphate <=> 4-Hydroxy-3-polyprenylbenzoate. all-trans-Polyprenyl diphosphate + 4-Hydroxybenzoate <=> 4-Hydroxy-3-polyprenylbenzoate + Diphosphate (R05000, EC 2.5.1.39). Catalysed by 4-hydroxybenzoate polyprenyltransferase: COQ2 (106631512).
(2) 4-Hydroxy-3-polyprenylbenzoate <=> 3,4-Dihydroxy-5-polyprenylbenzoate. 4-Hydroxy-3-polyprenylbenzoate + 2 Reduced [2Fe-2S] ferredoxin + Oxygen + 2 H+ <=> 3,4-Dihydroxy-5-polyprenylbenzoate + 2 Oxidized [2Fe-2S] ferredoxin + H2O (R08770, EC 1.14.15.45). Catalysed by 4-hydroxy-3-polyprenylbenzoate 5-hydroxylase / 2-methoxy-6-polyprenylphenol 4-hydroxylase: COQ6 (102047248).
(3) 3,4-Dihydroxy-5-polyprenylbenzoate <=> 3-Methoxy-4-hydroxy-5-polyprenylbenzoate. 3,4-Dihydroxy-5-polyprenylbenzoate + S-Adenosyl-L-methionine <=> 3-Methoxy-4-hydroxy-5-polyprenylbenzoate + S-Adenosyl-L-homocysteine (R08771, EC 2.1.1.114). Catalysed by polyprenyldihydroxybenzoate methyltransferase / 3-demethylubiquinol 3-O-methyltransferase: COQ3 (102051117).
(4) 3-Methoxy-4-hydroxy-5-polyprenylbenzoate <=> 2-Polyprenyl-6-methoxyphenol. 3-Methoxy-4-hydroxy-5-polyprenylbenzoate <=> 2-Polyprenyl-6-methoxyphenol + CO2 (R08772, EC 4.1.1.130). Catalysed by 4-hydroxy-3-methoxy-5-polyprenylbenzoate decarboxylase: COQ4 (102053647).
(5) 2-Polyprenyl-6-methoxyphenol <=> 2-Methoxy-6-all-trans-polyprenyl-1,4-benzoquinol. 2-Polyprenyl-6-methoxyphenol + 2 Reduced [2Fe-2S] ferredoxin + Oxygen + 2 H+ <=> 2-Methoxy-6-all-trans-polyprenyl-1,4-benzoquinol + 2 Oxidized [2Fe-2S] ferredoxin + H2O (R13426, EC 1.14.15.46). Catalysed by 4-hydroxy-3-polyprenylbenzoate 5-hydroxylase / 2-methoxy-6-polyprenylphenol 4-hydroxylase: COQ6.
(6) 2-Methoxy-6-all-trans-polyprenyl-1,4-benzoquinol <=> 5-Methoxy-2-methyl-3-(all-trans-polyprenyl)benzene-1,4-diol. S-Adenosyl-L-methionine + 2-Methoxy-6-all-trans-polyprenyl-1,4-benzoquinol <=> S-Adenosyl-L-homocysteine + 5-Methoxy-2-methyl-3-(all-trans-polyprenyl)benzene-1,4-diol (R09737, EC 2.1.1.201). Catalysed by 2-methoxy-6-polyprenyl-1,4-benzoquinol methylase: COQ5 (102053083).
(7) 5-Methoxy-2-methyl-3-(all-trans-polyprenyl)benzene-1,4-diol => 2-Polyprenyl-3-methyl-6-methoxy-1,4-benzoquinone. Reaction R13456. No gene is listed for this step.
(8) 2-Polyprenyl-3-methyl-6-methoxy-1,4-benzoquinone <=> 2-Polyprenyl-3-methyl-5-hydroxy-6-methoxy-1,4-benzoquinone. 2-Polyprenyl-3-methyl-6-methoxy-1,4-benzoquinone + NADH + Oxygen <=> 2-Polyprenyl-3-methyl-5-hydroxy-6-methoxy-1,4-benzoquinone + NAD+ + H2O (R13408, EC 1.14.13.253). Catalysed by 3-demethoxyubiquinone 3-hydroxylase (NADH): COQ7 (102046043).
(9) 2-Polyprenyl-3-methyl-5-hydroxy-6-methoxy-1,4-benzoquinone <=> Ubiquinone. 2-Polyprenyl-3-methyl-5-hydroxy-6-methoxy-1,4-benzoquinone + S-Adenosyl-L-methionine <=> Ubiquinone + S-Adenosyl-L-homocysteine (R08781, EC 2.1.1.64). Catalysed by polyprenyldihydroxybenzoate methyltransferase / 3-demethylubiquinol 3-O-methyltransferase: COQ3.

Ascorbate biosynthesis, animals, glucose-1P => ascorbate (module M00129, complete in this genome)
(1) D-Glucose 1-phosphate <=> UDP-glucose. UTP + D-Glucose 1-phosphate <=> Diphosphate + UDP-glucose (R00289, EC 2.7.7.9). Catalysed by UTP--glucose-1-phosphate uridylyltransferase: UGP2 (102046430).
(2) UDP-glucose <=> UDP-glucuronate. Reaction R00286 (UGDH), as in step 1 of module M00014.
(3) UDP-glucuronate <=> beta-D-Glucuronoside. Reaction R01383 (102049059, 102058629), as in step 2 of module M00014.
(4) beta-D-Glucuronoside <=> D-Glucuronate. Reaction R01478 (GUSB, KL), as in step 3 of module M00014.
(5) D-Glucuronate <=> L-Gulonate. Reaction R01481 (AKR1A1), as in step 4 of module M00014.
(6) L-Gulonate <=> L-Gulono-1,4-lactone. L-Gulono-1,4-lactone + H2O <=> L-Gulonate (R02933, EC 3.1.1.17). Catalysed by gluconolactonase: 102046027, RGN (102058317).
(7) L-Gulono-1,4-lactone => Ascorbate. L-Gulono-1,4-lactone + Oxygen <=> L-xylo-Hexulonolactone + Hydrogen peroxide (R03184, EC 1.1.3.8). Catalysed by L-gulonolactone oxidase: 102048039. Then: Ascorbate <=> L-xylo-Hexulonolactone (R00647). Non-enzymatic. Alternatively: L-Gulono-1,4-lactone + Oxygen <=> Ascorbate + Hydrogen peroxide (R10053, EC 1.1.3.8). Catalysed by L-gulonolactone oxidase: 102048039.

Tryptophan metabolism, tryptophan => kynurenine => 2-aminomuconate (module M00038, complete in this genome)
(1) L-Tryptophan <=> L-Formylkynurenine. L-Tryptophan + Oxygen <=> L-Formylkynurenine (R00678, EC 1.13.11.11, 1.13.11.52). Catalysed by tryptophan 2,3-dioxygenase: TDO2 (102046825); indoleamine 2,3-dioxygenase: IDO2 (102055026).
(2) L-Formylkynurenine <=> L-Kynurenine. L-Formylkynurenine + H2O <=> Formate + L-Kynurenine (R01959, EC 3.5.1.9). Catalysed by arylformamidase: AFMID (102058767).
(3) L-Kynurenine <=> 3-Hydroxy-L-kynurenine. L-Kynurenine + Oxygen + NADPH + H+ <=> 3-Hydroxy-L-kynurenine + NADP+ + H2O (R01960, EC 1.14.13.9). Catalysed by kynurenine 3-monooxygenase: KMO (102058671).
(4) 3-Hydroxy-L-kynurenine <=> 3-Hydroxyanthranilate. 3-Hydroxy-L-kynurenine + H2O <=> 3-Hydroxyanthranilate + L-Alanine (R02668, EC 3.7.1.3). Catalysed by kynureninase: KYNU (102054483).
(5) 3-Hydroxyanthranilate <=> 2-Amino-3-carboxymuconate semialdehyde. 3-Hydroxyanthranilate + Oxygen <=> 2-Amino-3-carboxymuconate semialdehyde (R02665, EC 1.13.11.6). Catalysed by 3-hydroxyanthranilate 3,4-dioxygenase: HAAO (102047459).
(6) 2-Amino-3-carboxymuconate semialdehyde <=> 2-Aminomuconate semialdehyde. 2-Amino-3-carboxymuconate semialdehyde <=> 2-Aminomuconate semialdehyde + CO2 (R04323, EC 4.1.1.45). Catalysed by aminocarboxymuconate-semialdehyde decarboxylase: ACMSD (102055689).
(7) 2-Aminomuconate semialdehyde <=> 2-Aminomuconate. 2-Aminomuconate semialdehyde + NAD+ + H2O <=> 2-Aminomuconate + H+ + NADH (R03889, EC 1.2.1.32). Catalysed by aminomuconate-semialdehyde dehydrogenase: ALDH8A1 (102051793).

Steroid hormone biosynthesis, cholesterol => pregnenolone => progesterone (module M00107, complete in this genome)
(1) Cholesterol <=> 20alpha-Hydroxycholesterol. Cholesterol + Oxygen + 2 H+ + 2 Reduced adrenal ferredoxin <=> 20alpha-Hydroxycholesterol + H2O + 2 Oxidized adrenal ferredoxin (R01454, EC 1.14.15.6). Catalysed by cholesterol monooxygenase (side-chain-cleaving): 102049639.
(2) 20alpha-Hydroxycholesterol <=> 20alpha,22beta-Dihydroxycholesterol. 20alpha-Hydroxycholesterol + Oxygen + 2 Reduced adrenal ferredoxin + 2 H+ <=> 20alpha,22beta-Dihydroxycholesterol + H2O + 2 Oxidized adrenal ferredoxin (R04854, EC 1.14.15.6). Catalysed by cholesterol monooxygenase (side-chain-cleaving): 102049639.
(3) From the substrate of step 1: Cholesterol <=> 22(R)-Hydroxycholesterol. Cholesterol + Oxygen + 2 Reduced adrenal ferredoxin + 2 H+ <=> 22(R)-Hydroxycholesterol + H2O + 2 Oxidized adrenal ferredoxin (R02723, EC 1.14.15.6). Catalysed by cholesterol monooxygenase (side-chain-cleaving): 102049639.
(4) 22(R)-Hydroxycholesterol <=> 20alpha,22beta-Dihydroxycholesterol. 22(R)-Hydroxycholesterol + Oxygen + 2 Reduced adrenal ferredoxin + 2 H+ <=> 20alpha,22beta-Dihydroxycholesterol + H2O + 2 Oxidized adrenal ferredoxin (R04855, EC 1.14.15.6). Catalysed by cholesterol monooxygenase (side-chain-cleaving): 102049639.
(5) 20alpha,22beta-Dihydroxycholesterol <=> Pregnenolone. 20alpha,22beta-Dihydroxycholesterol + Oxygen + 2 Reduced adrenal ferredoxin + 2 H+ <=> 4-Methylpentanal + Pregnenolone + 2 H2O + 2 Oxidized adrenal ferredoxin (R03933, EC 1.14.15.6). Catalysed by cholesterol monooxygenase (side-chain-cleaving): 102049639.
(6) Pregnenolone <=> Progesterone. Pregnenolone + NAD+ <=> Progesterone + NADH + H+ (R02216, EC 1.1.1.145, 5.3.3.1). Catalysed by 3beta-hydroxy-Delta5-steroid dehydrogenase / steroid Delta-isomerase: 102052697.

C19/C18-Steroid hormone biosynthesis, pregnenolone => androstenedione => estrone (module M00110, complete in this genome)
(1) Pregnenolone <=> 17alpha-Hydroxypregnenolone. Pregnenolone + [Reduced NADPH---hemoprotein reductase] + Oxygen <=> 17alpha-Hydroxypregnenolone + [Oxidized NADPH---hemoprotein reductase] + H2O (R03783, EC 1.14.14.19). Catalysed by steroid 17alpha-monooxygenase / 17alpha-hydroxyprogesterone deacetylase: 102054501.
(2) 17alpha-Hydroxypregnenolone <=> Dehydroepiandrosterone. 17alpha-Hydroxypregnenolone + [Reduced NADPH---hemoprotein reductase] + Oxygen <=> Dehydroepiandrosterone + Acetate + [Oxidized NADPH---hemoprotein reductase] + H2O (R08517, EC 1.14.14.32). Catalysed by steroid 17alpha-monooxygenase / 17alpha-hydroxyprogesterone deacetylase: 102054501.
(3) Dehydroepiandrosterone <=> Androstenedione. Dehydroepiandrosterone + NAD+ <=> Androstenedione + NADH + H+ (R01837, EC 1.1.1.145, 5.3.3.1). Catalysed by 3beta-hydroxy-Delta5-steroid dehydrogenase / steroid Delta-isomerase: 102052697.
(4) Androstenedione <=> 19-Hydroxyandrost-4-ene-3,17-dione. Androstenedione + [Reduced NADPH---hemoprotein reductase] + Oxygen <=> 19-Hydroxyandrost-4-ene-3,17-dione + [Oxidized NADPH---hemoprotein reductase] + H2O (R01840, EC 1.14.14.14). Catalysed by aromatase: 102056433.
(5) 19-Hydroxyandrost-4-ene-3,17-dione <=> 19-Oxoandrost-4-ene-3,17-dione. 19-Hydroxyandrost-4-ene-3,17-dione + [Reduced NADPH---hemoprotein reductase] + Oxygen <=> 19-Oxoandrost-4-ene-3,17-dione + [Oxidized NADPH---hemoprotein reductase] + 2 H2O (R04759, EC 1.14.14.14). Catalysed by aromatase: 102056433.
(6) 19-Oxoandrost-4-ene-3,17-dione <=> Estrone. 19-Oxoandrost-4-ene-3,17-dione + Oxygen + [Reduced NADPH---hemoprotein reductase] <=> Estrone + Formate + [Oxidized NADPH---hemoprotein reductase] + H2O (R02351, EC 1.14.14.14). Catalysed by aromatase: 102056433.

Pyrimidine degradation, uracil => beta-alanine, thymine => 3-aminoisobutanoate (module M00046, complete in this genome)
(1) Uracil <=> 5,6-Dihydrouracil. 5,6-Dihydrouracil + NADP+ <=> Uracil + NADPH + H+ (R00978, EC 1.3.1.2). Catalysed by dihydropyrimidine dehydrogenase (NADP+): DPYD (102050877).
(2) 5,6-Dihydrouracil <=> 3-Ureidopropionate. 5,6-Dihydrouracil + H2O <=> 3-Ureidopropionate (R02269, EC 3.5.2.2). Catalysed by dihydropyrimidinase: DPYS (102052745).
(3) 3-Ureidopropionate <=> beta-Alanine. 3-Ureidopropionate + H2O <=> beta-Alanine + CO2 + Ammonia (R00905, EC 3.5.1.6). Catalysed by beta-ureidopropionase: UPB1 (102052174).
(4) New starting compound: Thymine <=> (R)-5,6-Dihydrothymine. (R)-5,6-Dihydrothymine + NADP+ <=> Thymine + NADPH + H+ (R01415, EC 1.3.1.2). Catalysed by dihydropyrimidine dehydrogenase (NADP+): DPYD.
(5) (R)-5,6-Dihydrothymine <=> (R)-3-Ureidoisobutyrate. (R)-5,6-Dihydrothymine + H2O <=> (R)-3-Ureidoisobutyrate (R03055, EC 3.5.2.2). Catalysed by dihydropyrimidinase: DPYS.
(6) (R)-3-Ureidoisobutyrate <=> (R)-3-Amino-2-methylpropanoate. (R)-3-Ureidoisobutyrate + H2O <=> (R)-3-Amino-2-methylpropanoate + CO2 + Ammonia (R04666, EC 3.5.1.6). Catalysed by beta-ureidopropionase: UPB1.

Tyrosine degradation, tyrosine => homogentisate (module M00044, complete in this genome)
(1) L-Tyrosine <=> 3-(4-Hydroxyphenyl)pyruvate. L-Tyrosine + 2-Oxoglutarate <=> 3-(4-Hydroxyphenyl)pyruvate + L-Glutamate (R00734, EC 2.6.1.1, 2.6.1.5). Catalysed by tyrosine aminotransferase: TAT (102058698); aspartate aminotransferase, cytoplasmic: GOT1 (102058998); aspartate aminotransferase, mitochondrial: GOT2 (102056048). Alternatively: L-Tyrosine + H2O + Oxygen <=> 3-(4-Hydroxyphenyl)pyruvate + Ammonia + Hydrogen peroxide (R00729, EC 1.4.3.2). Catalysed by L-amino-acid oxidase: IL4I1 (102046121).
(2) 3-(4-Hydroxyphenyl)pyruvate <=> Homogentisate. 3-(4-Hydroxyphenyl)pyruvate + Oxygen <=> Homogentisate + CO2 (R02521, EC 1.13.11.27). Catalysed by 4-hydroxyphenylpyruvate dioxygenase: HPD (102055068).
(3) Homogentisate <=> 4-Maleylacetoacetate. Homogentisate + Oxygen <=> 4-Maleylacetoacetate (R02519, EC 1.13.11.5). Catalysed by homogentisate 1,2-dioxygenase: HGD (102049910).
(4) 4-Maleylacetoacetate <=> 4-Fumarylacetoacetate (R03181, EC 5.2.1.2). Catalysed by maleylacetoacetate isomerase: GSTZ1 (102052096).
(5) 4-Fumarylacetoacetate <=> Acetoacetate + Fumarate. Acetoacetate + Fumarate <=> 4-Fumarylacetoacetate + H2O (R01364, EC 3.7.1.2). Catalysed by fumarylacetoacetase: FAH (102056091).

Tetrahydrobiopterin biosynthesis, GTP => BH4 (module M00842, complete in this genome)
(1) GTP <=> Formamidopyrimidine nucleoside triphosphate. GTP + H2O <=> Formamidopyrimidine nucleoside triphosphate (R00428, EC 3.5.4.16). Catalysed by GTP cyclohydrolase IA: GCH1 (102047962).
(2) Formamidopyrimidine nucleoside triphosphate <=> 2,5-Diaminopyrimidine nucleoside triphosphate. Formamidopyrimidine nucleoside triphosphate + H2O <=> 2,5-Diaminopyrimidine nucleoside triphosphate + Formate (R05046, EC 3.5.4.16). Catalysed by GTP cyclohydrolase IA: GCH1.
(3) 2,5-Diaminopyrimidine nucleoside triphosphate <=> 2,5-Diamino-6-(5'-triphosphoryl-3',4'-trihydroxy-2'-oxopentyl)-amino-4-oxopyrimidine (R05048, EC 3.5.4.16). Catalysed by GTP cyclohydrolase IA: GCH1.
(4) 2,5-Diamino-6-(5'-triphosphoryl-3',4'-trihydroxy-2'-oxopentyl)-amino-4-oxopyrimidine <=> 7,8-Dihydroneopterin 3'-triphosphate. 7,8-Dihydroneopterin 3'-triphosphate + H2O <=> 2,5-Diamino-6-(5'-triphosphoryl-3',4'-trihydroxy-2'-oxopentyl)-amino-4-oxopyrimidine (R04639, EC 3.5.4.16). Catalysed by GTP cyclohydrolase IA: GCH1.
(5) 7,8-Dihydroneopterin 3'-triphosphate <=> 6-Pyruvoyltetrahydropterin. 7,8-Dihydroneopterin 3'-triphosphate <=> 6-Pyruvoyltetrahydropterin + Triphosphate (R04286, EC 4.2.3.12). Catalysed by 6-pyruvoyltetrahydropterin/6-carboxytetrahydropterin synthase: PTS (106631251).
(6) 6-Pyruvoyltetrahydropterin <=> Tetrahydrobiopterin. Tetrahydrobiopterin + 2 NADP+ <=> 6-Pyruvoyltetrahydropterin + 2 NADPH + 2 H+ (R08208, EC 1.1.1.153). Catalysed by sepiapterin reductase: SPR (102055357).

Pyrimidine deoxyribonucleotide biosynthesis, UDP => dTTP (module M00938, complete in this genome)
(1) UDP <=> dUDP. Reaction R02018 (RRM1, RRM2B, RRM2), as in step 7 of module M00053.
(2) dUDP <=> dUTP. Reaction R02331 (NME7, NME4, NME3, 102052517, NME6, AK9), as in step 8 of module M00053.
(3) dUTP <=> dUMP. dUTP + H2O <=> dUMP + Diphosphate (R02100, EC 3.6.1.23). Catalysed by dUTP diphosphatase: DUT (102059606).
(4) dUMP <=> dTMP. dUMP + 5,10-Methylenetetrahydrofolate <=> Dihydrofolate + dTMP (R02101, EC 2.1.1.45). Catalysed by thymidylate synthase: TYMS (102052458).
(5) dTMP <=> dTDP. ATP + dTMP <=> ADP + dTDP (R02094, EC 2.7.4.9). Catalysed by dTMP kinase: DTYMK (106631030).
(6) dTDP <=> dTTP. ATP + dTDP <=> ADP + dTTP (R02093, EC 2.7.4.6). Catalysed by nucleoside-diphosphate kinase: NME7, NME4, NME3, 102052517, NME6; adenylate/nucleoside-diphosphate kinase: AK9.

C19-Steroid hormone biosynthesis, pregnenolone => testosterone => dihydrotestosterone (module M00976, complete in this genome)
(1) Pregnenolone <=> 17alpha-Hydroxypregnenolone. Reaction R03783 (102054501), as in step 1 of module M00110.
(2) 17alpha-Hydroxypregnenolone <=> Dehydroepiandrosterone. Reaction R08517 (102054501), as in step 2 of module M00110.
(3) Dehydroepiandrosterone <=> Androstenedione. Reaction R01837 (102052697), as in step 3 of module M00110.
(4) Androstenedione <=> Testosterone. Testosterone + NAD+ <=> Androstenedione + NADH + H+ (R01836, EC 1.1.1.239). Catalysed by 17beta-estradiol 17-dehydrogenase / 3alpha(17beta)-hydroxysteroid dehydrogenase (NAD+): HSD17B2 (102048922). Alternatively: Testosterone + NADP+ <=> Androstenedione + NADPH + H+ (R01838, EC 1.1.1.64). Catalysed by testosterone 17beta-dehydrogenase (NADP+): HSD17B3 (102057185).
(5) Testosterone <=> Dihydrotestosterone. Dihydrotestosterone + NADP+ <=> Testosterone + NADPH + H+ (R02497, EC 1.3.1.22). Catalysed by 3-oxo-5-alpha-steroid 4-dehydrogenase 1: SRD5A1 (102049514); 3-oxo-5-alpha-steroid 4-dehydrogenase 2: SRD5A2 (102046391); 3-oxo-5-alpha-steroid 4-dehydrogenase 3 / polyprenol reductase: SRD5A3 (102059273).

Urea cycle (module M00029, complete in this genome)
(1) Ammonia <=> Carbamoyl phosphate. 2 ATP + Ammonia + CO2 + H2O <=> 2 ADP + Orthophosphate + Carbamoyl phosphate (R00149, EC 6.3.4.16). Catalysed by carbamoyl-phosphate synthase (ammonia): CPS1 (102046837).
(2) Carbamoyl phosphate + L-Ornithine <=> L-Citrulline. Carbamoyl phosphate + L-Ornithine <=> Orthophosphate + L-Citrulline (R01398, EC 2.1.3.3). Catalysed by ornithine carbamoyltransferase: OTC (102054131).
(3) L-Citrulline + L-Aspartate <=> N-(L-Arginino)succinate. ATP + L-Citrulline + L-Aspartate <=> AMP + Diphosphate + N-(L-Arginino)succinate (R01954, EC 6.3.4.5). Catalysed by argininosuccinate synthase: ASS1 (102052899).
(4) N-(L-Arginino)succinate <=> L-Arginine + Fumarate. N-(L-Arginino)succinate <=> Fumarate + L-Arginine (R01086, EC 4.3.2.1). Catalysed by argininosuccinate lyase: 102052518.
(5) L-Arginine <=> L-Ornithine + Urea. L-Arginine + H2O <=> L-Ornithine + Urea (R00551, EC 3.5.3.1). Catalysed by arginase: ARG2 (102056221).

Guanine ribonucleotide biosynthesis, IMP => GDP,GTP (module M00050, complete in this genome)
(1) IMP <=> Xanthosine 5'-phosphate. IMP + NAD+ + H2O <=> Xanthosine 5'-phosphate + NADH + H+ (R01130, EC 1.1.1.205). Catalysed by IMP dehydrogenase: IMPDH2 (102047666), IMPDH1 (102048907).
(2) Xanthosine 5'-phosphate <=> GMP. ATP + Xanthosine 5'-phosphate + Ammonia <=> AMP + Diphosphate + GMP (R01230, EC 6.3.5.2). Catalysed by GMP synthase (glutamine-hydrolysing): GMPS (102049417). Alternatively: ATP + Xanthosine 5'-phosphate + L-Glutamine + H2O <=> AMP + Diphosphate + GMP + L-Glutamate (R01231, EC 6.3.5.2). Catalysed by GMP synthase (glutamine-hydrolysing): GMPS.
(3) GMP <=> GDP. ATP + GMP <=> ADP + GDP (R00332, EC 2.7.4.8). Catalysed by guanylate kinase: GUK1 (102052845).
(4) GDP <=> GTP. ATP + GDP <=> ADP + GTP (R00330, EC 2.7.4.6). Catalysed by nucleoside-diphosphate kinase: NME7, NME4, NME3, 102052517, NME6; adenylate/nucleoside-diphosphate kinase: AK9.

Pyrimidine ribonucleotide biosynthesis, UMP => UDP/UTP,CDP/CTP (module M00052, complete in this genome)
(1) UMP <=> UDP. ATP + UMP <=> ADP + UDP (R00158, EC 2.7.4.14). Catalysed by UMP-CMP kinase: CMPK1 (102050231); UMP-CMP kinase 2, mitochondrial: CMPK2 (102055054).
(2) UDP <=> UTP. ATP + UDP <=> ADP + UTP (R00156, EC 2.7.4.6). Catalysed by nucleoside-diphosphate kinase: NME7, NME4, NME3, 102052517, NME6; adenylate/nucleoside-diphosphate kinase: AK9.
(3) UTP <=> CTP. ATP + UTP + Ammonia <=> ADP + Orthophosphate + CTP (R00571, EC 6.3.4.2). Catalysed by CTP synthase: CTPS2 (102046780), CTPS1 (102060186). Alternatively: ATP + UTP + L-Glutamine + H2O <=> ADP + Orthophosphate + CTP + L-Glutamate (R00573, EC 6.3.4.2). Catalysed by CTP synthase: CTPS2, CTPS1.
(4) CTP <=> CDP. ATP + CDP <=> ADP + CTP (R00570, EC 2.7.4.6). Catalysed by nucleoside-diphosphate kinase: NME7, NME4, NME3, 102052517, NME6; adenylate/nucleoside-diphosphate kinase: AK9.

C1-unit interconversion, eukaryotes (module M00141, complete in this genome)
(1) Tetrahydrofolate <=> 5,10-Methylenetetrahydrofolate. 5,10-Methylenetetrahydrofolate + Glycine + H2O <=> Tetrahydrofolate + L-Serine (R00945, EC 2.1.2.1). Catalysed by glycine hydroxymethyltransferase: SHMT2 (102053102), SHMT1 (102055359).
(2) 5,10-Methylenetetrahydrofolate <=> 5,10-Methenyltetrahydrofolate. 5,10-Methylenetetrahydrofolate + NADP+ <=> 5,10-Methenyltetrahydrofolate + NADPH (R01220, EC 1.5.1.5). Catalysed by methylenetetrahydrofolate dehydrogenase (NADP+) / methenyltetrahydrofolate cyclohydrolase / formyltetrahydrofolate synthetase: MTHFD1 (102059574). Alternatively: 5,10-Methylenetetrahydrofolate + NAD+ <=> 5,10-Methenyltetrahydrofolate + NADH (R01218, EC 1.5.1.15). Catalysed by methylenetetrahydrofolate dehydrogenase(NAD+) / 5,10-methenyltetrahydrofolate cyclohydrolase: MTHFD2 (102045855), MTHFD2L (102057455).
(3) 5,10-Methenyltetrahydrofolate <=> 10-Formyltetrahydrofolate. 5,10-Methenyltetrahydrofolate + H2O <=> 10-Formyltetrahydrofolate + H+ (R01655, EC 3.5.4.9). Catalysed by methylenetetrahydrofolate dehydrogenase (NADP+) / methenyltetrahydrofolate cyclohydrolase / formyltetrahydrofolate synthetase: MTHFD1; methylenetetrahydrofolate dehydrogenase(NAD+) / 5,10-methenyltetrahydrofolate cyclohydrolase: MTHFD2, MTHFD2L.
(4) 10-Formyltetrahydrofolate <=> Tetrahydrofolate. Tetrahydrofolate + Formate + ATP <=> ADP + Orthophosphate + 10-Formyltetrahydrofolate (R00943, EC 6.3.4.3). Catalysed by methylenetetrahydrofolate dehydrogenase (NADP+) / methenyltetrahydrofolate cyclohydrolase / formyltetrahydrofolate synthetase: MTHFD1; monofunctional C1-tetrahydrofolate synthase, mitochondrial: MTHFD1L (102049730).

Sphingosine biosynthesis (module M00099, complete in this genome)
(1) Palmitoyl-CoA <=> 3-Dehydrosphinganine. Palmitoyl-CoA + L-Serine <=> 3-Dehydrosphinganine + CoA + CO2 (R01281, EC 2.3.1.50). Catalysed by serine palmitoyltransferase: SPTLC2 (102051646), SPTLC3 (102053433), SPTLC1 (102057729).
(2) 3-Dehydrosphinganine <=> Sphinganine. Sphinganine + NADP+ <=> 3-Dehydrosphinganine + NADPH + H+ (R02978, EC 1.1.1.102). Catalysed by 3-dehydrosphinganine reductase: KDSR (102054262).
(3) Sphinganine <=> Dihydroceramide. Acyl-CoA + Sphinganine <=> CoA + Dihydroceramide (R06517, EC 2.3.1.291, 2.3.1.297, 2.3.1.298, 2.3.1.299). Catalysed by sphingoid base N-stearoyltransferase: CERS1 (102046386); sphingoid base N-palmitoyltransferase: CERS5 (102052030), CERS6 (102052115); very-long-chain ceramide synthase: 102047202, CERS2 (102049480); very-long-chain ceramide synthase / ultra-long-chain ceramide synthase: CERS3 (102054381).
(4) Dihydroceramide <=> N-Acylsphingosine. Dihydroceramide + 2 Ferrocytochrome b5 + Oxygen + 2 H+ <=> N-Acylsphingosine + 2 Ferricytochrome b5 + 2 H2O (R06519, EC 1.14.19.17). Catalysed by sphingolipid 4-desaturase/C4-monooxygenase: DEGS1 (102048090), DEGS2 (102059577).
(5) N-Acylsphingosine <=> Sphingosine. N-Acylsphingosine + H2O <=> Fatty acid + Sphingosine (R01494, EC 3.5.1.23). Catalysed by alkaline ceramidase: ACER2 (102053013), ACER1 (102059388); acid ceramidase: ASAH1 (102045851); neutral ceramidase: ASAH2 (102054876).

Keratan sulfate degradation (module M00079, complete in this genome)
(1) Keratan sulfate <=> (Gal)2 (GlcNAc)2 (S)3. Reaction R07805. No gene is listed for this step.
(2) (Gal)2 (GlcNAc)2 (S)3 <=> (Gal)2 (GlcNAc)2 (S)2. G01945 + H2O <=> G01977 + Sulfate (R07806, EC 3.1.6.4). Catalysed by N-acetylgalactosamine-6-sulfatase: GALNS (102047887).
(3) (Gal)2 (GlcNAc)2 (S)2 <=> (Gal)1 (GlcNAc)2 (S)2. G01977 + H2O <=> G13073 + D-Galactose (R07807, EC 3.2.1.23). Catalysed by beta-galactosidase: GLB1 (102049955).
(4) (Gal)1 (GlcNAc)2 (S)2 <=> (Gal)1 (GlcNAc)2 (S)1. G13073 + H2O <=> G13074 + Sulfate (R07808, EC 3.1.6.14). Catalysed by N-acetylglucosamine-6-sulfatase: GNS.
(5) (Gal)1 (GlcNAc)2 (S)1 <=> (Gal)1 (GlcNAc)1 (S)1. G13074 + H2O <=> G01391 + N-Acetyl-D-glucosamine (R07809, EC 3.2.1.52). Catalysed by hexosaminidase: HEXA (102052707), HEXB (102056220).
- Alternative to steps 4-5: (Gal)1 (GlcNAc)2 (S)2 <=> (Gal)1 (GlcNAc)1 (S)1. G13073 + H2O <=> G01391 + N-Acetyl-D-glucosamine 6-sulfate (R07810, EC 3.2.1.52). Catalysed by hexosaminidase: HEXA, HEXB.

Molybdenum cofactor biosynthesis, GTP => molybdenum cofactor (module M00880, complete in this genome)
(1) GTP <=> (8S)-3',8-Cyclo-7,8-dihydroguanosine 5'-triphosphate. GTP + S-Adenosyl-L-methionine + Reduced acceptor <=> (8S)-3',8-Cyclo-7,8-dihydroguanosine 5'-triphosphate + 5'-Deoxyadenosine + L-Methionine + Acceptor (R09394, EC 4.1.99.22). Catalysed by GTP 3',8-cyclase / cyclic pyranopterin monophosphate synthase: MOCS1 (102057625).
(2) (8S)-3',8-Cyclo-7,8-dihydroguanosine 5'-triphosphate <=> Precursor Z. (8S)-3',8-Cyclo-7,8-dihydroguanosine 5'-triphosphate + H2O <=> Precursor Z + Diphosphate (R11372, EC 4.6.1.17). Catalysed by GTP 3',8-cyclase / cyclic pyranopterin monophosphate synthase: MOCS1.
(3) Precursor Z <=> Molybdopterin. Precursor Z + 2 Thiocarboxy-[sulfur-carrier protein] <=> Molybdopterin + 2 Sulfur-carrier protein (R09395, EC 2.8.1.12). Catalysed by molybdopterin synthase catalytic subunit: 102054811.
(4) Molybdopterin <=> Adenylated molybdopterin. ATP + Molybdopterin <=> Diphosphate + Adenylated molybdopterin (R09726, EC 2.7.7.75). Catalysed by gephyrin: GPHN (102055554).
(5) Adenylated molybdopterin <=> Molybdoenzyme molybdenum cofactor. Adenylated molybdopterin + Molybdate <=> Molybdoenzyme molybdenum cofactor + AMP + H2O (R09735, EC 2.10.1.1). Catalysed by gephyrin: GPHN.

Guanine ribonucleotide degradation, GMP => Urate (module M00959, complete in this genome)
(1) GMP <=> Guanosine. GMP + H2O <=> Guanosine + Orthophosphate (R01227, EC 3.1.3.5). Catalysed by 5'-nucleotidase: 102050433, NT5C2, NT5C1B, NT5C1A, NT5M, 102054275, NT5C; 5'-nucleotidase: NT5E.
(2) Guanosine <=> Guanine. Guanosine + Orthophosphate <=> Guanine + alpha-D-Ribose 1-phosphate (R02147, EC 2.4.2.1). Catalysed by purine-nucleoside phosphorylase: PNP; purine-nucleoside/S-methyl-5'-thioadenosine phosphorylase / adenosine deaminase: LACC1.
(3) Guanine <=> Xanthine. Guanine + H2O <=> Xanthine + Ammonia (R01676, EC 3.5.4.3). Catalysed by guanine deaminase: GDA (102048070).
(4) Xanthine <=> Urate. Reaction R02103 (XDH), as in step 7 of module M00958. Alternatively: Reaction R02107 (XDH), as in step 7 of module M00958.
